One subsystem of AGORA2 Escherichia coli KTE200, a genome-scale metabolic model of Escherichia coli KTE200, version 2.01: 3 reactions and 10 genes.

- 2 H+ + 2 superoxide => Hydrogen peroxide + O2 in the cytosol. Superoxide Dismutase (EC 1.15.1.1), encoded by A15A_RS03450 or (A15A_RS13965 or WP_000007283.1) or A15A_RS14015 or WP_001297064.1 or WP_001296937.1. KEGG R00275; MetaNetX MNXR104498.
- Hydrogen peroxide + Reduced thioredoxin => 2 H2O + Oxidized thioredoxin in the cytosol. hydrogen peroxide reductase (thioredoxin) (EC 1.11.1.7), encoded by A15A_RS04060 or WP_001267176.1. MetaNetX MNXR84323.
- 2 Hydrogen peroxide => 2 H2O + O2 in the cytosol. Hydrogen-Peroxide:Hydrogen-Peroxide Oxidoreductase Ec:1.11.1.6, encoded by (A15A_RS03270 or A15A_RS13590) or (A15A_RS13590 or A15A_RS03270). MetaNetX MNXR1045.

Subsystem: ROS detoxification